One subsystem of iEC1364_W_unique_geranyl (ivanmm25/FLYCOP_tools), a genome-scale metabolic model of an organism or community that the file does not name: 227 reactions and 179 genes (part 1 of 2).
The model file names no subsystems; reactions are grouped by the subsystem or pathway that their identifiers have in BiGG, VMH, KEGG or MetaCyc, so a group may be only a fragment of its pathway.

- CoA + Apoprotein → H+ + Acyl carrier protein + Adenosine 3',5'-bisphosphate in the cytosol. Acyl-carrier protein synthase (EC 2.7.8.7), encoded by ECW_m3736 or ECW_m2791.
- L-Glutamine + Chorismate → L-Glutamate + 4-amino-4-deoxychorismate in the cytosol. 4-amino-4-deoxychorismate synthase (EC 2.6.1.85), encoded by ECW_m3616 and ECW_m1982.
- 4-amino-4-deoxychorismate → H+ + Pyruvate + 4-Aminobenzoate in the cytosol. 4-aminobenzoate synthase (EC 4.1.3.38), encoded by ECW_m1204.
- 4-Aminobenzoate + 6-hydroxymethyl-dihydropterin pyrophosphate → Diphosphate + Dihydropteroate in the cytosol. Dihydropteroate synthase (EC 2.5.1.15), encoded by ECW_m3449.
- L-Glutamate + ATP + Dihydropteroate → ADP + Phosphate + H+ + 7,8-Dihydrofolate in the cytosol. Dihydrofolate synthase (EC 6.3.2.12, 6.3.2.17), encoded by ECW_m2504.
- H+ + NADPH + 7,8-Dihydrofolate ⇌ NADP+ + 5,6,7,8-Tetrahydrofolate in the cytosol. Dihydrofolate reductase (EC 1.5.1.3), encoded by ECW_m1771 or ECW_m0048.
- H+ + Pyruvate + Glyceraldehyde 3-phosphate → CO2 + 1-deoxy-D-xylulose 5-phosphate in the cytosol. 1-deoxy-D-xylulose 5-phosphate synthase (EC 2.2.1.7), encoded by ECW_m0489.
- H+ + NADPH + 1-deoxy-D-xylulose 5-phosphate → NADP+ + 2-C-methyl-D-erythritol 4-phosphate in the cytosol. 1-deoxy-D-xylulose reductoisomerase (EC 1.1.1.267), encoded by ECW_m0169.
- CTP + H+ + 2-C-methyl-D-erythritol 4-phosphate → Diphosphate + 4-(cytidine 5'-diphospho)-2-C-methyl-D-erythritol in the cytosol. 2-C-methyl-D-erythritol 4-phosphate cytidylyltransferase (EC 2.7.7.60), encoded by ECW_m2953.
- ATP + 4-(cytidine 5'-diphospho)-2-C-methyl-D-erythritol → ADP + H+ + 2-phospho-4-(cytidine 5'-diphospho)-2-C-methyl-D-erythritol in the cytosol. 4-(cytidine 5'-diphospho)-2-C-methyl-D-erythritol kinase (EC 2.7.1.148), encoded by ECW_m1294.
- 2-phospho-4-(cytidine 5'-diphospho)-2-C-methyl-D-erythritol → CMP + 2-C-methyl-D-erythritol 2,4-cyclodiphosphate in the cytosol. 2-C-methyl-D-erythritol 2,4-cyclodiphosphate synthase (EC 4.6.1.12), encoded by ECW_m2952.
- H+ + 2 Flavodoxin reduced + 2-C-methyl-D-erythritol 2,4-cyclodiphosphate → H2O + 1-hydroxy-2-methyl-2-(E)-butenyl 4-diphosphate + 2 Flavodoxin semi oxidized in the cytosol. 2C-methyl-D-erythritol 2,4 cyclodiphosphate dehydratase, encoded by (ECW_m3148 and ECW_m2740) or (ECW_m0737 and ECW_m2740).
- NADH + H+ + 1-hydroxy-2-methyl-2-(E)-butenyl 4-diphosphate → H2O + NAD+ + Dimethylallyl diphosphate in the cytosol. 1-hydroxy-2-methyl-2-(E)-butenyl 4-diphosphate reductase (dmpp) (EC 1.17.1.2), encoded by ECW_m0028.
- Dimethylallyl diphosphate + Isopentenyl diphosphate → Diphosphate + Geranyl diphosphate in the cytosol. Dimethylallyltranstransferase (EC 2.5.1.1), encoded by ECW_m0490.
- Geranyl diphosphate + Isopentenyl diphosphate → Diphosphate + Farnesyl diphosphate in the cytosol. Geranyltranstransferase (EC 2.5.1.10), encoded by ECW_m0490.
- H2O + Protoheme + Farnesyl diphosphate → Heme O + Diphosphate in the cytosol. Heme O synthase (EC 2.5.1.-), encoded by ECW_m0500.
- 5 Isopentenyl diphosphate + Farnesyl diphosphate → 5 Diphosphate + All-trans-Octaprenyl diphosphate in the cytosol. Octaprenyl pyrophosphate synthase (EC 2.5.1.90), encoded by ECW_m3459.
- H+ + 1,4-Dihydroxy-2-naphthoate + All-trans-Octaprenyl diphosphate → 2-Demethylmenaquinol 8 + Diphosphate + CO2 in the cytosol. 1,4-dihydroxy-2-naphthoate octaprenyltransferase (EC 2.5.1.74), encoded by ECW_m4282.
- 2-Demethylmenaquinol 8 + S-Adenosyl-L-methionine → H+ + Menaquinol 8 + S-Adenosyl-L-homocysteine in the cytosol. S-adenosylmethione:2-demthylmenaquinole methyltransferase (menaquinone 8) (EC 2.1.1.163), encoded by ECW_m4135.
- 4-Hydroxybenzoate + All-trans-Octaprenyl diphosphate → Diphosphate + 3-Octaprenyl-4-hydroxybenzoate in the cytosol. Hydroxybenzoate octaprenyltransferase (EC 2.5.1.39), encoded by ECW_m4406.
- H+ + 3-Octaprenyl-4-hydroxybenzoate → CO2 + 2-Octaprenylphenol in the cytosol. Octaprenyl-hydroxybenzoate decarboxylase (EC 4.1.1.98), encoded by ECW_m4143 and ECW_m2500.
- 0.5 O2 + 2-Octaprenylphenol → 2-Octaprenyl-6-hydroxyphenol in the cytosol. 2-Octaprenylphenol hydroxylase, encoded by ECW_m4137.
- 2-Octaprenyl-6-hydroxyphenol + S-Adenosyl-L-methionine → H+ + S-Adenosyl-L-homocysteine + 2-Octaprenyl-6-methoxyphenol in the cytosol. 2-octaprenyl-6-hydroxyphenol methylase (EC 2.1.1.222), encoded by ECW_m2427.
- 0.5 O2 + 2-Octaprenyl-6-methoxyphenol → 2-Octaprenyl-6-methoxy-1,4-benzoquinol in the cytosol. 2-octaprenyl-6-methoxyphenol hydroxylase, encoded by ECW_m3160.
- S-Adenosyl-L-methionine + 2-Octaprenyl-6-methoxy-1,4-benzoquinol → H+ + S-Adenosyl-L-homocysteine + 2-Octaprenyl-3-methyl-6-methoxy- 1,4-benzoquinol in the cytosol. 2-Octaprenyl-6-methoxy-benzoquinol methylase (EC 2.1.1.201), encoded by ECW_m4135.
- 0.5 O2 + 2-Octaprenyl-3-methyl-6-methoxy- 1,4-benzoquinol → 2-Octaprenyl-3-methyl-5-hydroxy-6-methoxy-1,4-benzoquinol in the cytosol. 2-Octaprenyl-3-methyl-6-methoxy-1,4-benzoquinol hydroxylase, encoded by ECW_m0717.
- S-Adenosyl-L-methionine + 2-Octaprenyl-3-methyl-5-hydroxy-6-methoxy-1,4-benzoquinol → Ubiquinol-8 + H+ + S-Adenosyl-L-homocysteine in the cytosol. 3-Dimethylubiquinonol 3-methyltransferase (EC 2.1.1.64), encoded by ECW_m2427.
- 3 H2O + NAD+ + 2 ATP + 2-Octaprenyl-3-methyl-6-methoxy- 1,4-benzoquinol → 2 ADP + 2 Phosphate + NADH + 3 H+ + 2-Octaprenyl-3-methyl-5-hydroxy-6-methoxy-1,4-benzoquinol in the cytosol. 2-Octaprenyl-3-methyl-6-methoxy-1,4-benzoquinol hydroxylase (anaerobic), no gene assigned.
- 3 H2O + NAD+ + 2 ATP + 2-Octaprenyl-6-methoxyphenol → 2 ADP + 2 Phosphate + NADH + 3 H+ + 2-Octaprenyl-6-methoxy-1,4-benzoquinol in the cytosol. 2-octaprenyl-6-methoxyphenol hydroxylase (anaerobic), no gene assigned.
- 3 H2O + NAD+ + 2 ATP + 2-Octaprenylphenol → 2 ADP + 2 Phosphate + NADH + 2-Octaprenyl-6-hydroxyphenol + 3 H+ in the cytosol. 2-Octaprenylphenol hydroxylase (anaerobic), no gene assigned.
- 8 Isopentenyl diphosphate + Farnesyl diphosphate → Undecaprenyl diphosphate + 8 Diphosphate in the cytosol. Undecaprenyl diphosphate synthase (EC 2.5.1, 2.5.1.31, 2.5.1.), encoded by ECW_m0170.
- Isopentenyl diphosphate ⇌ Dimethylallyl diphosphate in the cytosol. Isopentenyl-diphosphate D-isomerase (EC 5.3.3.2), encoded by ECW_m3142.
- NADH + H+ + 1-hydroxy-2-methyl-2-(E)-butenyl 4-diphosphate → H2O + NAD+ + Isopentenyl diphosphate in the cytosol. 1-hydroxy-2-methyl-2-(E)-butenyl 4-diphosphate reductase (ipdp) (EC 1.17.1.2), encoded by ECW_m0028.
- NADH + 2-C-methyl-D-erythritol 2,4-cyclodiphosphate → H2O + NAD+ + 1-hydroxy-2-methyl-2-(E)-butenyl 4-diphosphate in the cytosol. 2C-methyl-D-erythritol 2,4 cyclodiphosphate dehydratase, encoded by ECW_m2740.
- NAD+ + O-Phospho-4-hydroxy-L-threonine + 1-deoxy-D-xylulose 5-phosphate → 2 H2O + Phosphate + NADH + H+ + CO2 + Pyridoxine 5'-phosphate in the cytosol. Pyridoxine 5'-phosphate synthase, encoded by ECW_m0052 and ECW_m2792.
- NAD+ + Pyridoxine 5'-phosphate → NADH + Pyridoxal 5'-phosphate + H+ in the cytosol. Pyridoxine 5'-phosphate oxidase (anaerboic, no gene assigned.
- Pyridoxal 5'-phosphate + D-Alanine → Pyruvate + Pyridoxamine 5'-phosphate in the cytosol. D-alanine transaminase, encoded by ECW_m2777 or ECW_m0979.
- H2O + Pyridoxamine 5'-phosphate → Phosphate + Pyridoxamine in the cytosol. Hypothetical enyme (EC 3.1.3.74), no gene assigned.
- ATP + Pyridoxamine → ADP + H+ + Pyridoxamine 5'-phosphate in the cytosol. Pyridoxamine kinase (EC 2.7.1.35), encoded by ECW_m2647.
- H2O + O2 + Pyridoxamine 5'-phosphate → Ammonium + Pyridoxal 5'-phosphate + Hydrogen peroxide in the cytosol. Pyridoxamine 5'-phosphate oxidase (EC 1.4.3.5), encoded by ECW_m1806.
- Pyridoxal 5'-phosphate + L-Alanine → Pyruvate + Pyridoxamine 5'-phosphate in the cytosol. Alanine transaminase, encoded by ECW_m0979 or ECW_m2777.
- H2O + Pyridoxal 5'-phosphate → Phosphate + Pyridoxal in the cytosol. Pyridoxal 5-phosphate phosphatase (EC 3.1.3.74), encoded by ECW_m0518 or ECW_m4128 or ECW_m0821.
- ATP + Pyridoxal → ADP + Pyridoxal 5'-phosphate + H+ in the cytosol. Pyridoxal kinase (EC 2.7.1.35), encoded by ECW_m1804 or ECW_m2647.
- O2 + Pyridoxine 5'-phosphate → Pyridoxal 5'-phosphate + Hydrogen peroxide in the cytosol. Pyridoxine 5'-phosphate oxidase (EC 1.4.3.5), encoded by ECW_m1806.
- H2O + Pyridoxine 5'-phosphate → Phosphate + Pyridoxine in the cytosol. Pyridoxine 5-phosphate phosphatase (EC 3.1.3.74), encoded by ECW_m0821.
- ATP + Pyridoxine → ADP + H+ + Pyridoxine 5'-phosphate in the cytosol. Pyridoxine kinase (EC 2.7.1.35), encoded by ECW_m2647.
- H+ + NADPH + ATP + 1-deoxy-D-xylulose 5-phosphate + IscS with bound sulfur + Dehydroglycine → 2 H2O + NADP+ + Diphosphate + AMP + CO2 + IscS sulfur acceptor protein + 4-Methyl-5-(2-phosphoethyl)-thiazole in the cytosol. Thiazole phosphate synthesis, encoded by ECW_m2756 and ECW_m4350 and ECW_m4347 and ECW_m0492 and ECW_m4349.
- H+ + 2-Methyl-4-amino-5-hydroxymethylpyrimidine diphosphate + 4-Methyl-5-(2-phosphoethyl)-thiazole → Diphosphate + Thiamin monophosphate in the cytosol. Thiamine-phosphate diphosphorylase (EC 2.5.1.3), encoded by ECW_m4351.
- ATP + Thiamin monophosphate → ADP + Thiamine diphosphate in the cytosol. Thiamine-phosphate kinase (EC 2.7.4.16), encoded by ECW_m0486.
- H2O + Thiamine diphosphate → Phosphate + H+ + Thiamin monophosphate in the cytosol. Thiamin pyrophosphatase (EC 3.6.1, 3.6.1.-, 3.6.1.15), encoded by ECW_m1242.
- Thiamine diphosphate + H+ + 2-Oxoglutarate → CO2 + Succinate semialdehyde-thiamin diphosphate anion in the cytosol. 2-oxoglutarate decarboxylase (EC 4.1.1.71), encoded by ECW_m2456.
- Isochorismate + Succinate semialdehyde-thiamin diphosphate anion → Thiamine diphosphate + Pyruvate + 2-Succinyl-6-hydroxy-2,4-cyclohexadiene-1-carboxylate in the cytosol. 2-succinyl-6-hydroxy-2,4-cyclohexadiene 1-carboxylate synthase, encoded by ECW_m2456.
- 2-Succinyl-6-hydroxy-2,4-cyclohexadiene-1-carboxylate → H2O + O-Succinylbenzoate in the cytosol. O-succinylbenzoate-CoA synthase (EC 4.2.1.113), encoded by ECW_m2453.
- ATP + CoA + O-Succinylbenzoate → Diphosphate + AMP + O-Succinylbenzoyl-CoA in the cytosol. O-succinylbenzoate-CoA ligase (EC 6.2.1.26), encoded by ECW_m2452.
- H+ + O-Succinylbenzoyl-CoA → H2O + 1,4-dihydroxy-2-napthoyl-CoA in the cytosol. 1,4-dihydroxy-2-napthoyl-CoA synthase, encoded by ECW_m2454.
- H2O + 1,4-dihydroxy-2-napthoyl-CoA → H+ + CoA + 1,4-Dihydroxy-2-naphthoate in the cytosol. 1,4-dihydroxy-2-napthoyl-CoA thioesterase, encoded by ECW_m0791.
- O-Succinylbenzoyl-CoA → CoA + 1,4-Dihydroxy-2-naphthoate in the cytosol. Naphthoate synthase (EC 4.1.3.36), encoded by ECW_m2454.
- ADP + Thiamine diphosphate + H+ → Phosphate + Adenosine thiamine triphosphate in the cytosol. ThDP adenylyl transferase (EC 2.7.7), no gene assigned.
- L-Cysteine + IscS sulfur acceptor protein → L-Alanine + IscS with bound sulfur in the cytosol. ISC Cysteine desulfuration, encoded by ECW_m2756.
- L-Alanine + Pimeloyl-[acyl-carrier protein] → Acyl carrier protein + CO2 + 8-Amino-7-oxononanoate in the cytosol. 8-amino-7-oxononanoate synthase (EC 2.3.1.47), encoded by ECW_m0831.
- S-Adenosyl-L-methionine + 8-Amino-7-oxononanoate ⇌ S-Adenosyl-4-methylthio-2-oxobutanoate + 7,8-Diaminononanoate in the cytosol. Adenosylmethionine-8-amino-7-oxononanoate transaminase (EC 2.6.1.62), encoded by ECW_m0829.
- ATP + CO2 + 7,8-Diaminononanoate → ADP + Phosphate + 3 H+ + Dethiobiotin in the cytosol. Dethiobiotin synthase (EC 6.3.3.3), encoded by ECW_m0833.
- [2Fe-2S] iron-sulfur cluster + S-Adenosyl-L-methionine + Dethiobiotin → L-Methionine + Biotin + H+ + [2Fe-1S] desulfurated iron-sulfur cluster + 5'-Deoxyadenosine in the cytosol. Biotin synthase, encoded by ECW_m0830.
- [2Fe-1S] desulfurated iron-sulfur cluster + IscU scaffold protein + IscS with bound sulfur → 4 H+ + IscU with bound [2Fe-2S] cluster + IscS sulfur acceptor protein in the cytosol. ISC [2Fe-2S] regeneration, encoded by ECW_m2756 and ECW_m2755.
- 2 Fe2+ + FADH2 + IscU with bound [2Fe-2S] cluster + 2 IscS with bound sulfur → FAD + 6 H+ + 2 IscS sulfur acceptor protein + IscU with two bound [2Fe-2S] clusters in the cytosol. ISC [2Fe-2S] Synthesis II, encoded by ECW_m4108 and ECW_m2756 and ECW_m2755.
- 2 H+ + FADH2 + IscU with two bound [2Fe-2S] clusters → FAD + IscU with bound [4Fe-4S] cluster in the cytosol. ISC [4Fe-4S] Reduction, encoded by ECW_m2755.
- 4 H+ + IscU with bound [4Fe-4S] cluster → [4Fe-4S] iron-sulfur cluster + IscU scaffold protein in the cytosol. ISC [4Fe-4S] Transfer, encoded by ECW_m2754 and ECW_m2755.
- 2 [4Fe-4S] iron-sulfur cluster + 2 H+ + Hydrogen peroxide → 2 H2O + 2 Iron (Fe3+) + 2 [3Fe-4S] damaged iron-sulfur cluster in the cytosol. Iron-sulfur cluster damage (peroxide, spontaneous), spontaneous (no gene).
- Fe2+ + [3Fe-4S] damaged iron-sulfur cluster → [4Fe-4S] iron-sulfur cluster in the cytosol. Iron-sulfur cluster repair, encoded by ECW_m4573.
- 2 [4Fe-4S] iron-sulfur cluster + 2 H+ + 2 Nitric oxide → H2O + 2 Iron (Fe3+) + 2 [3Fe-4S] damaged iron-sulfur cluster + Nitrous oxide in the cytosol. Iron-sulfur cluster damage (nitrous oxide, spontaneous), spontaneous (no gene).
- 2 Iron (Fe3+) + FADH2 → FAD + 2 Fe2+ + 2 H+ in the cytosol. Fe(III) reduction, encoded by ECW_m4144.
- Fe2+ + Protoporphyrin → Protoheme + 2 H+ in the cytosol. Ferrochelatase (EC 4.99.1.1), encoded by ECW_m0547.
- 2 Fe2+ + FADH2 + IscU scaffold protein + 2 IscS with bound sulfur → FAD + 6 H+ + IscU with bound [2Fe-2S] cluster + 2 IscS sulfur acceptor protein in the cytosol. ISC [2Fe-2S] Synthesis, encoded by ECW_m4108 and ECW_m2756 and ECW_m2755.
- 4 H+ + IscU with bound [2Fe-2S] cluster → [2Fe-2S] iron-sulfur cluster + IscU scaffold protein in the cytosol. ISC [2Fe-2S] Transfer, encoded by ECW_m2754 and ECW_m2755.
- H2O + 2 Fe2+ + ATP + FADH2 + 2 SufSE with bound sulfur + SufBCD scaffold complex → ADP + Phosphate + FAD + 7 H+ + SufBCD with bound [2Fe-2S] cluster + 2 SufSE sulfur acceptor complex in the cytosol. SUF [2Fe-2S] Synthesis, encoded by ECW_m4108 and ECW_m1850 and ECW_m1849 and ECW_m1848 and ECW_m1846 and ECW_m1847.
- H2O + 2 Fe2+ + ATP + FADH2 + SufBCD with bound [2Fe-2S] cluster + 2 SufSE with bound sulfur → ADP + Phosphate + FAD + 7 H+ + 2 SufSE sulfur acceptor complex + SufBCD with two bound [2Fe-2S] clusters in the cytosol. SUF [2Fe-2S] Synthesis II, encoded by ECW_m4108 and ECW_m1850 and ECW_m1849 and ECW_m1848 and ECW_m1846 and ECW_m1847.
- 2 H+ + FADH2 + SufBCD with two bound [2Fe-2S] clusters → FAD + SufBCD with bound [4Fe-4S] cluster in the cytosol. SUF [4Fe-4S] Reduction, encoded by ECW_m1850 and ECW_m1849 and ECW_m1848.
- 4 H+ + SufBCD with bound [4Fe-4S] cluster → [4Fe-4S] iron-sulfur cluster + SufBCD scaffold complex in the cytosol. SUF [4Fe-4S] Transfer, encoded by ECW_m1851 and ECW_m1850 and ECW_m1849 and ECW_m1848.
- [4Fe-4S] iron-sulfur cluster + NAD+ + H+ + 2 S-Adenosyl-L-methionine + Octanoate (protein bound) → 2 L-Methionine + [2Fe-2S] iron-sulfur cluster + NADH + 2 Fe2+ + Lipoate (protein bound) + 2 5'-Deoxyadenosine in the cytosol. Lipoate synthase, encoded by ECW_m0682.
- H2O + 5'-Deoxyadenosine → 5'-deoxyribose + Adenine in the cytosol. 5'-deoxyadenosine nuclosidase, encoded by ECW_m0156.
- Fe2+ + Sirohydrochlorin → Siroheme + 3 H+ in the cytosol. Sirohydrochlorin ferrochelatase (EC 4.99.1.4), encoded by ECW_m3624.
- H2O + ATP + [2Fe-1S] desulfurated iron-sulfur cluster + SufSE with bound sulfur + SufBCD scaffold complex → ADP + Phosphate + 5 H+ + SufBCD with bound [2Fe-2S] cluster + SufSE sulfur acceptor complex in the cytosol. SUF [2Fe-2S] regeneration, encoded by ECW_m1850 and ECW_m1849 and ECW_m1848 and ECW_m1846 and ECW_m1847.
- 4 H+ + SufBCD with bound [2Fe-2S] cluster → [2Fe-2S] iron-sulfur cluster + SufBCD scaffold complex in the cytosol. SUF [2Fe-2S] Transfer, encoded by ECW_m1851 and ECW_m1850 and ECW_m1849 and ECW_m1848.
- L-Cysteine + SufSE sulfur acceptor complex → L-Alanine + SufSE with bound sulfur in the cytosol. SUF Cysteine desulfuration, encoded by ECW_m1846 and ECW_m1847.
- H+ + L-Alanine + Pimeloyl-CoA ⇌ CoA + CO2 + 8-Amino-7-oxononanoate in the cytosol. 8-amino-7-oxononanoate synthase (EC 2.3.1.47), encoded by ECW_m0831.
- S-Adenosyl-L-methionine + Dethiobiotin + Sulfur → L-Methionine + Biotin + H+ + 5'-Deoxyadenosine in the cytosol. Biotin synthase (EC 2.8.1.6), encoded by ECW_m0830.
- NADH + IscS with bound sulfur + MoaD Protein with bound AMP → NAD+ + AMP + IscS sulfur acceptor protein + MoaD Protein with thiocarboxylate in the cytosol. MoaD sulfuration (nadh, assumed), encoded by ECW_m2756 and ECW_m0840.
- Copper + Cyclic pyranopterin monophosphate + 2 MoaD Protein with thiocarboxylate → 5 H+ + Molybdopterin + 2 MoaD Protein with carboxylate in the cytosol. Molybdopterin synthase, encoded by ECW_m0840 and ECW_m0841.
- H+ + ATP + MoaD Protein with carboxylate → Diphosphate + MoaD Protein with bound AMP in the cytosol. Molybdopterin synthase sulfurylase, encoded by ECW_m0884.
- H+ + ATP + Molybdopterin → Diphosphate + Adenylated molybdopterin in the cytosol. Molybdopterin adenylyltransferase (EC 2.7.7.75), encoded by ECW_m0010.
- Adenylated molybdopterin + Molybdenum cofactor → Copper + AMP + Bis-molybdenum cofactor in the cytosol. Bis-molybdenum cofactor synthase, encoded by ECW_m0885.
- H+ + GTP + Bis-molybdenum cofactor → Diphosphate + Bis-molybdopterin mono-guanine dinucleotide in the cytosol. Bis-molybdopterin guanine dinucleotide synthase (single GDP), encoded by ECW_m4157 or (ECW_m4157 and ECW_m4156).
- H+ + GTP + Bis-molybdopterin mono-guanine dinucleotide → Bis-molybdopterin guanine dinucleotide + Diphosphate in the cytosol. Bis-molybdopterin guanine dinucleotide synthase, encoded by ECW_m4157 or (ECW_m4157 and ECW_m4156).
- Adenylated molybdopterin + Tungsten binding cofactor → Copper + AMP + Tungsten bispterin cofactor in the cytosol. Tungsten bispterin cofactor synthase, encoded by ECW_m0885.
- H+ + GTP + Tungsten bispterin cofactor → Diphosphate + Tungsten bispterin cofactor mono-guanine dinucleotide in the cytosol. Tungsten bispterin guanine dinucleotide synthase (single GDP), encoded by ECW_m4157 or (ECW_m4157 and ECW_m4156).
- H+ + GTP + Tungsten bispterin cofactor mono-guanine dinucleotide → Diphosphate + Tungsten bispterin cofactor guanine dinucleotide in the cytosol. Tungsten bispterin guanine dinucleotide synthase, encoded by ECW_m4157 or (ECW_m4157 and ECW_m4156).
- Molybdate + 2 H+ + Adenylated molybdopterin → H2O + Copper + AMP + Molybdenum cofactor in the cytosol. Molybdenum cofactor synthase, encoded by ECW_m0885.
- CTP + H+ + Molybdenum cofactor → Molybdopterin cytosine dinucleotide + Diphosphate in the cytosol. Molybdopterin cytidine dinucleotide synthase, encoded by ECW_m3130.
- H+ + GTP + Molybdenum cofactor → Molybdopterin guanine dinucleotide + Diphosphate in the cytosol. Molybdopterin guanine dinucleotide synthase, encoded by ECW_m4157 or (ECW_m4157 and ECW_m4156).
- 2 H+ + Adenylated molybdopterin + Tungstate → H2O + Copper + AMP + Tungsten binding cofactor in the cytosol. Tungsten pterin cofactor synthase, encoded by ECW_m0885.
- L-Tyrosine + L-Cysteine + ATP + 1-deoxy-D-xylulose 5-phosphate → H2O + H+ + Diphosphate + L-Alanine + AMP + CO2 + 4-Methyl-5-(2-phosphoethyl)-thiazole + 4-Hydroxy-benzyl alcohol in the cytosol. Thiazole phosphate synthesis, encoded by ECW_m2756 and ECW_m4350 and ECW_m4347 and ECW_m4348 and ECW_m0492 and ECW_m4349.
- L-Cysteine + L-Glutamate + ATP → ADP + Phosphate + H+ + Gamma-L-Glutamyl-L-cysteine in the cytosol. Gamma-glutamylcysteine synthetase (EC 6.3.2.2), encoded by ECW_m2887.
- Glycine + ATP + Gamma-L-Glutamyl-L-cysteine → ADP + Reduced glutathione + Phosphate + H+ in the cytosol. Glutathione synthetase (EC 6.3.2.3), encoded by ECW_m3205.
- Reduced glutathione + Formaldehyde ⇌ Hydroxymethylglutathione in the cytosol. Formaldehyde glutathione ligase (spontaneous) (EC 4.4.1.22), spontaneous (no gene).
- NAD+ + Hydroxymethylglutathione ⇌ NADH + H+ + S-Formylglutathione in the cytosol. Formaldehyde dehydrogenase (EC 1.1.1, 1.1.1.284), encoded by ECW_m0434.
- H2O + S-Formylglutathione → Reduced glutathione + H+ + Formate in the cytosol. S-Formylglutathione hydralase (EC 3.1.2.12), encoded by ECW_m2355 or ECW_m0433.
- H+ + NADPH + Oxidized glutathione ⇌ NADP+ + 2 Reduced glutathione in the cytosol. Glutathione oxidoreductase (EC 1.8.1.7), encoded by ECW_m3759.

Subsystem: Cofactor and Prosthetic Group Biosynthesis